pyrimidine deoxyribonucleotides de novo biosynthesis III in an organism or community that the file does not name
Subsystem of soybeangeorge (diCenzo-Lab/011_2023_Soybean_FBA), a genome-scale metabolic model of an organism or community that the file does not name. It holds 14 reactions and 6 genes.
The model file names no subsystems; reactions are grouped by the subsystem or pathway that their identifiers have in BiGG, VMH, KEGG or MetaCyc, so a group may be only a fragment of its pathway.

1. ATP:nucleoside-diphosphate phosphatransferase
   ATP + dCDP <=> ADP + dCTP  (mitochondrion)
   Genes: GN7V-45814 or GN7V-63860

2. ATP:nucleoside-diphosphate phosphatransferase
   ATP + dCDP <=> ADP + dCTP  (plastid)
   Genes: GN7V-45814 or GN7V-63860

3. ATP:nucleoside-diphosphate phosphatransferase
   ATP + dTDP <=> ADP + dTTP  (mitochondrion)
   Genes: GN7V-45814 or GN7V-63860

4. ATP:nucleoside-diphosphate phosphatransferase
   ATP + dTDP <=> ADP + dTTP  (plastid)
   Genes: GN7V-45814 or GN7V-63860

5. ATP:dTMP phosphotransferase
   ATP + TMP c <=> ADP + dTDP  (cytosol)
   Genes: GN7V-55791

6. ATP:nucleoside-diphosphate phosphatransferase
   ATP + dTDP <=> ADP + TTP c  (cytosol)
   Genes: GN7V-45814 or GN7V-63860

7. ATP:nucleoside-diphosphate phosphatransferase
   ATP + dUDP => ADP + dUTP  (mitochondrion)
   Genes: GN7V-45814 or GN7V-63860

8. ATP:nucleoside-diphosphate phosphatransferase
   ATP + dUDP => ADP + dUTP  (plastid)
   Genes: GN7V-45814 or GN7V-63860

9. UDPREDUCT-RXN
   UDP + a reduced thioredoxin => H2O + an oxidized thioredoxin + dUDP  (cytosol)

10. ATP:nucleoside-diphosphate phosphatransferase
   ATP + dUDP => ADP + dUTP  (cytosol)
   Genes: GN7V-45814 or GN7V-63860

11. dUTP nucleotidohydrolase
   H2O + dUTP => H+ + diphosphate + DUMP c  (cytosol)
   Genes: GN7V-45724 or GN7V-64092

12. CTP diphosphohydrolase
   H2O + CTP c => H+ + phosphate + CDP  (cytosol)
   Genes: GN7V-46515

13. CDPREDUCT-RXN
   a reduced thioredoxin + CDP => H2O + an oxidized thioredoxin + dCDP  (cytosol)

14. ATP:nucleoside-diphosphate phosphatransferase
   ATP + dCDP <=> ADP + DCTP c  (cytosol)
   Genes: GN7V-45814 or GN7V-63860